Methionine Metabolism in an organism or community that the file does not name
Subsystem of NP_bin_11_pep (JianfengLiu1/Biohydrogen_GEMs_iMeta), a genome-scale metabolic model of an organism or community that the file does not name. It holds 8 reactions and 2 genes.
The model file names no subsystems; reactions are grouped by the subsystem or pathway that their identifiers have in BiGG, VMH, KEGG or MetaCyc, so a group may be only a fragment of its pathway.

reaction | equation | compartment | EC | gene rule | PMID
CYSTS: Cystathionine beta synthase | L-Homocysteine + L-Serine -> L-Cystathionine + H2O | cytosol | 4.2.1.22 | - | -
CYSTGL: Cystathionine g lyase | L-Cystathionine + H2O -> 2-Oxobutanoate + L-Cysteine + Ammonium | cytosol | 4.4.1.1 | - | -
MS_1 | L-Homocysteine + 5 Methyltetrahydropteroyltri L glutamate C25H36N8O12 <-> Tetrahydropteroyltri L glutamate C24H34N8O12 + L-Methionine | cytosol | - | - | -
METAT: Methionine adenosyltransferase | ATP + H2O + L-Methionine -> S-Adenosyl-L-methionine + Phosphate + Diphosphate | cytosol | 2.5.1.6 | NP_bin_11_GM000140 | -
METOX1s: Methionine oxidation (spontaneous) | Hydrogen peroxide + L-Methionine -> H2O + L-Methionine Sulfoxide | cytosol | - | none (spontaneous) | -
METSOXR1: L-methionine-S-oxide reductase | L-Methionine Sulfoxide + Reduced thioredoxin -> H2O + L-Methionine + Oxidized thioredoxin | cytosol | 1.8.4.13, 1.8.4.14 | NP_bin_11_GM000054 | -
METOX2s: Methionine oxidation 2 (spontaneous) | Hydrogen peroxide + L-Methionine -> H2O + L-methionine-R-sulfoxide | cytosol | - | none (spontaneous) | -
METSOXR2: L-methionine-R-sulfoxide reductase | L-methionine-R-sulfoxide + Reduced thioredoxin -> H2O + L-Methionine + Oxidized thioredoxin | cytosol | 1.8.4.14 | NP_bin_11_GM000054 | -